Nostoc-punctiforme (paromita98/RECONSTRUCTION-OF-GENOME-SCALE-METABOLIC-MODEL): pentose phosphate pathway (non-oxidative branch) II
Organism: Nostoc punctiforme
19 reactions and 4 genes.

1. diphosphate:D-fructose-6-phosphate 1-phosphotransferase, EC 2.7.1.90
   PPi + D-fructose-6-phosphate => Phosphate + H+ + D-fructose-1,6-bisphosphate  (cytosol)
   Genes: NC_010628_1_584305_583232

2. D-fructose-1,6-bisphosphate D-glyceraldehyde-3-phosphate-lyase (glycerone-phosphate-forming), EC 4.1.2.13, 4.1.2.7
   D-fructose-1,6-bisphosphate <=> Glycerone-phosphate + Glyceraldehyde3-phosphate  (cytosol)
   Genes: NC_010628_1_244883_243828

3. Sedoheptulose 1,7-bisphosphate D-glyceraldehyde-3-phosphate-lyase, EC 4.1.2.13, 4.1.2.7
   Sedoheptulose 1,7-bisphosphate <=> Glycerone-phosphate + D-Erythrose4-phosphate  (cytosol)
   Genes: NC_010628_1_244883_243828

4. D-Fructose 1-phosphate D-glyceraldehyde-3-phosphate-lyase, EC 4.1.2.13, 4.1.2.7
   D-fructose-1-phosphate <=> Glycerone-phosphate + D-Glyceraldehyde  (cytosol)
   Genes: NC_010628_1_244883_243828

5. beta-D-fructose-1,6-bisphosphate D-glyceraldehyde-3-phosphate-lyase (glycerone-phosphate-forming), EC 4.1.2.13, 4.1.2.7
   1,6-di-O-phosphonato-beta-D-fructofuranose <=> Glycerone-phosphate + Glyceraldehyde3-phosphate  (cytosol)
   Genes: NC_010628_1_244883_243828

6. D-Fructose 6-phosphate:D-glyceraldehyde-3-phosphate glycolaldehyde transferase, EC 2.2.1.1
   D-fructose-6-phosphate + Glyceraldehyde3-phosphate <=> D-Xylulose5-phosphate + D-Erythrose4-phosphate  (cytosol)
   Genes: NC_010628_1_5666549_5664558

7. D-Ribulose-5-phosphate 3-epimerase, EC 5.1.3.1
   D-Ribulose5-phosphate <=> D-Xylulose5-phosphate  (cytosol)
   Genes: NC_010628_1_1895564_1896250

8. Sedoheptulose-7-phosphate:D-glyceraldehyde-3-phosphate glycolaldehyde transferase, EC 2.2.1.1
   Glyceraldehyde3-phosphate + Sedoheptulose7-phosphate <=> ribose-5-phosphate + D-Xylulose5-phosphate  (cytosol)
   Genes: NC_010628_1_5666549_5664558

9. D-ribose-5-phosphate aldose-ketose-isomerase, EC 5.3.1.6
   ribose-5-phosphate <=> D-Ribulose5-phosphate  (cytosol)

10. D-ribose-5-phosphate aldose-ketose-isomerase, EC 5.3.1.6
   alpha-D-Ribose 5-phosphate <=> D-Ribulose5-phosphate  (cytosol)

11. sedoheptulose-7-phosphate:D-glyceraldehyde-3-phosphate glycolaldehydetransferase, EC 2.2.1.1
   ribose-5-phosphate + Aminofructose 6-phosphate <=> Sedoheptulose7-phosphate + Iminoerythrose 4-phosphate  (cytosol)
   Genes: NC_010628_1_5666549_5664558

12. D-Sedoheptulose-7-phosphate:thiamin diphosphate glycolaldehydetransferase, EC 2.2.1.1
   TPP + Sedoheptulose7-phosphate <=> ribose-5-phosphate + 2-(1,2-Dihydroxyethyl)-TPP  (cytosol)
   Genes: NC_010628_1_5666549_5664558

13. D-xylulose-5-phosphate:thiamin diphosphate glycolaldehydetransferase, EC 2.2.1.1
   TPP + D-Xylulose5-phosphate <=> Glyceraldehyde3-phosphate + 2-(1,2-Dihydroxyethyl)-TPP  (cytosol)
   Genes: NC_010628_1_5666549_5664558

14. Sedoheptulose-7-phosphate:D-glyceraldehyde-3-phosphate glycolaldehyde transferase, EC 2.2.1.1
   Glyceraldehyde3-phosphate + Sedoheptulose7-phosphate <=> D-Xylulose5-phosphate + alpha-D-Ribose 5-phosphate  (cytosol)
   Genes: NC_010628_1_5666549_5664558

15. beta-D-Fructose 6-phosphate:D-glyceraldehyde-3-phosphate glycolaldehyde transferase, EC 2.2.1.1
   Glyceraldehyde3-phosphate + 6-O-phosphonato-beta-D-fructofuranose <=> D-Xylulose5-phosphate + D-Erythrose4-phosphate  (cytosol)
   Genes: NC_010628_1_5666549_5664558

16. sedoheptulose-7-phosphate:D-glyceraldehyde-3-phosphate glycolaldehydetransferase, EC 2.2.1.1
   Aminofructose 6-phosphate + alpha-D-Ribose 5-phosphate <=> Sedoheptulose7-phosphate + Iminoerythrose 4-phosphate  (cytosol)
   Genes: NC_010628_1_5666549_5664558

17. D-Sedoheptulose-7-phosphate:thiamin diphosphate glycolaldehydetransferase, EC 2.2.1.1
   TPP + Sedoheptulose7-phosphate <=> 2-(1,2-Dihydroxyethyl)-TPP + alpha-D-Ribose 5-phosphate  (cytosol)
   Genes: NC_010628_1_5666549_5664558

18. diphosphate:beta-D-fructose-6-phosphate 1-phosphotransferase, EC 2.7.1.90
   PPi + 6-O-phosphonato-beta-D-fructofuranose => Phosphate + H+ + 1,6-di-O-phosphonato-beta-D-fructofuranose  (cytosol)
   Genes: NC_010628_1_584305_583232

19. Ribulose Phosphate 3 Epimerase, EC 5.1.3.1
   L-ribulose-5-phosphate <=> L-Xylulose 5-phosphate  (cytosol)
   Genes: NC_010628_1_1895564_1896250

Genes: NC_010628_1_584305_583232, NC_010628_1_5666549_5664558, NC_010628_1_244883_243828, NC_010628_1_1895564_1896250